# Cardiolipin Biosynthesis CL(8:0/17:0/i-18:0/19:0) (SMP0224145)

Organism: Homo sapiens
Category: Metabolite Pathway / Metabolic

## Description
Cardiolipin (CL) is an important component of the inner mitochondrial membrane where it constitutes about 20% of the total lipid composition. It is essential for the optimal function of numerous enzymes that are involved in mitochondrial energy metabolism (Wikipedia). Cardiolipin biosynthesis occurs mainly in the mitochondria, but there also exists an alternative synthesis route for CDP-diacylglycerol that takes place in the endoplasmic reticulum. This second route may supplement this pathway. All membrane-localized enzymes are coloured dark green in the image. First, dihydroxyacetone phosphate (or glycerone phosphate) from glycolysis is used by the cytosolic enzyme glycerol-3-phosphate dehydrogenase [NAD(+)] to synthesize sn-glycerol 3-phosphate. Second, the mitochondrial outer membrane enzyme glycerol-3-phosphate acyltransferase esterifies an acyl-group to the sn-1 position of sn-glycerol 3-phosphate to form 1-acyl-sn-glycerol 3-phosphate (lysophosphatidic acid or LPA). Third, the enzyme 1-acyl-sn-glycerol-3-phosphate acyltransferase converts LPA into phosphatidic acid (PA or 1,2-diacyl-sn-glycerol 3-phosphate) by esterifying an acyl-group to the sn-2 position of the glycerol backbone. PA is then transferred to the inner mitochondrial membrane to continue cardiolipin synthesis. Fourth, magnesium-dependent phosphatidate cytidylyltransferase catalyzes the conversion of PA into CDP-diacylglycerol. Fifth, CDP-diacylglycerol--glycerol-3-phosphate 3-phosphatidyltransferase synthesizes phosphatidylglycerophosphate (PGP). Sixth, phosphatidylglycerophosphatase and protein-tyrosine phosphatase dephosphorylates PGP to form phosphatidylglycerol (PG). Last, cardiolipin synthase catalyzes the synthesis of cardiolipin by transferring a phosphatidyl group from a second CDP-diacylglycerol to PG. It requires a divalent metal cation cofactor.

## References
PMID 16678169, PMID 21173190, PMID 22409430, PMID 16460752, PMID 24549054, PMID 7772607, PMID 14702039, PMID 17974005